Pathway: Degradation of aromatic compounds - Paenarthrobacter aurescens
KEGG pathway aau01220
Organism: Paenarthrobacter aurescens (Prokaryotes > Bacteria > Actinomycetota > Paenarthrobacter)
Genes are placed on KEGG's reference pathway by orthology. The organism may not use every step.
Class: Pathway map

[Homoprotocatechuate degradation, homoprotocatechuate => 2-oxohept-3-enedioate (module M00533, partly present)]
1. 3,4-Dihydroxyphenylacetate => 2-Hydroxy-5-carboxymethylmuconate semialdehyde. Reaction R03303. No gene is listed for this step.
2. 2-Hydroxy-5-carboxymethylmuconate semialdehyde => 5-Carboxymethyl-2-hydroxymuconate. 2-Hydroxy-5-carboxymethylmuconate semialdehyde + NAD+ + H2O <=> 5-Carboxymethyl-2-hydroxymuconate + NADH + H+ (R04418, EC 1.2.1.60). Catalysed by 5-carboxymethyl-2-hydroxymuconic-semialdehyde dehydrogenase: hpaE (AAur_3915), hpaE (AAur_pTC20091).
3. 5-Carboxymethyl-2-hydroxymuconate => 5-Carboxy-2-oxohept-3-enedioate. Reaction R04379. No gene is listed for this step.
4. 5-Carboxy-2-oxohept-3-enedioate => 2-Hydroxyhepta-2,4-dienedioate. 5-Carboxy-2-oxohept-3-enedioate <=> 2-Hydroxyhepta-2,4-dienedioate + CO2 (R04380, EC 4.1.1.68). Catalysed by 5-oxopent-3-ene-1,2,5-tricarboxylate decarboxylase / 2-hydroxyhepta-2,4-diene-1,7-dioate isomerase: AAur_3917, AAur_pTC20089.
5. 2-Hydroxyhepta-2,4-dienedioate => 2-Oxohept-3-enedioate. 2-Oxohept-3-enedioate <=> 2-Hydroxyhepta-2,4-dienedioate (R04134, EC 5.3.3.-). Catalysed by 5-oxopent-3-ene-1,2,5-tricarboxylate decarboxylase / 2-hydroxyhepta-2,4-diene-1,7-dioate isomerase: AAur_3917, AAur_pTC20089.

[Further reactions]
  Catechol => 2-Hydroxymuconate semialdehyde. Catechol + Oxygen <=> 2-Hydroxymuconate semialdehyde (R00816, EC 1.13.11.2). Catalysed by catechol 2,3-dioxygenase: AAur_2454.
  4-Methylcatechol => 2-Hydroxy-5-methyl-cis,cis-muconic semialdehyde. 4-Methylcatechol + Oxygen <=> 2-Hydroxy-5-methyl-cis,cis-muconic semialdehyde (R05295, EC 1.13.11.2). Catalysed by catechol 2,3-dioxygenase: AAur_2454.
  trans-Cinnamate => cis-3-(3-Carboxyethenyl)-3,5-cyclohexadiene-1,2-diol. trans-Cinnamate + Oxygen + NADH + H+ <=> cis-3-(3-Carboxyethenyl)-3,5-cyclohexadiene-1,2-diol + NAD+ (R06783, EC 1.14.12.19). Catalysed by 3-phenylpropionate/trans-cinnamate dioxygenase ferredoxin reductase component: AAur_1360, AAur_2711; 3-phenylpropionate/trans-cinnamate dioxygenase ferredoxin component: AAur_2106.
  3,4-Dihydroxybenzoate => 3-Carboxy-cis,cis-muconate. 3,4-Dihydroxybenzoate + Oxygen <=> 3-Carboxy-cis,cis-muconate (R01631, EC 1.13.11.3). Catalysed by protocatechuate 3,4-dioxygenase, alpha subunit: pcaG (AAur_4043); protocatechuate 3,4-dioxygenase, beta subunit: pcaH (AAur_4044).
  3-Carboxy-cis,cis-muconate => 2-Carboxy-2,5-dihydro-5-oxofuran-2-acetate. 2-Carboxy-2,5-dihydro-5-oxofuran-2-acetate <=> 3-Carboxy-cis,cis-muconate (R03307, EC 5.5.1.2). Catalysed by 3-carboxy-cis,cis-muconate cycloisomerase: AAur_4042.
  2-Carboxy-2,5-dihydro-5-oxofuran-2-acetate => 2-Oxo-2,3-dihydrofuran-5-acetate. 2-Carboxy-2,5-dihydro-5-oxofuran-2-acetate <=> 2-Oxo-2,3-dihydrofuran-5-acetate + CO2 (R03470, EC 4.1.1.44). Catalysed by 4-carboxymuconolactone decarboxylase: pcaC (AAur_4040).
  4-Hydroxybenzoate => 3,4-Dihydroxybenzoate. 4-Hydroxybenzoate + Oxygen + NADPH + H+ <=> 3,4-Dihydroxybenzoate + NADP+ + H2O (R01298, EC 1.14.13.2). Catalysed by p-hydroxybenzoate 3-monooxygenase: pobA (AAur_3979).
  2,3-Dihydroxytoluene => 2-Hydroxy-6-keto-2,4-heptadienoate. 2,3-Dihydroxytoluene + Oxygen <=> 2-Hydroxy-6-keto-2,4-heptadienoate (R04089, EC 1.13.11.2). Catalysed by catechol 2,3-dioxygenase: AAur_2454.
  epsilon-Caprolactone => 6-Hydroxyhexanoic acid. epsilon-Caprolactone + H2O <=> 6-Hydroxyhexanoic acid (R03751, EC 3.1.1.17). Catalysed by gluconolactonase: gnl (AAur_0566).
  Adipate semialdehyde => Adipate. Adipate semialdehyde + NADP+ + H2O <=> Adipate + NADPH + H+ (R05099, EC 1.2.1.4). Catalysed by NADP-dependent aldehyde dehydrogenase: aldH (AAur_3317).
  4-Hydroxyphenylacetate => 3,4-Dihydroxyphenylacetate. 4-Hydroxyphenylacetate + Oxygen + NADH + H+ <=> 3,4-Dihydroxyphenylacetate + NAD+ + H2O (R02698, EC 1.14.14.9). Catalysed by 4-hydroxyphenylacetate 3-monooxygenase: AAur_0618.
  3-Vinylcatechol => 2-Hydroxy-6-oxoocta-2,4,7-trienoate. 3-Vinylcatechol + Oxygen <=> 2-Hydroxy-6-oxoocta-2,4,7-trienoate (R05404, EC 1.13.11.2). Catalysed by catechol 2,3-dioxygenase: AAur_2454.
  Phenylpropanoate => cis-3-(Carboxy-ethyl)-3,5-cyclo-hexadiene-1,2-diol. Phenylpropanoate + Oxygen + NADH + H+ <=> cis-3-(Carboxy-ethyl)-3,5-cyclo-hexadiene-1,2-diol + NAD+ (R06782, EC 1.14.12.19). Catalysed by 3-phenylpropionate/trans-cinnamate dioxygenase ferredoxin reductase component: AAur_1360, AAur_2711; 3-phenylpropionate/trans-cinnamate dioxygenase ferredoxin component: AAur_2106.
  1-Hydroxymethylnaphthalene => 1-Naphthaldehyde. 1-Hydroxymethylnaphthalene + NAD+ <=> 1-Naphthaldehyde + NADH + H+ (R06917, EC 1.1.1.1). Catalysed by S-(hydroxymethyl)glutathione dehydrogenase / alcohol dehydrogenase: AAur_pTC10058, AAur_pTC20218; alcohol dehydrogenase, propanol-preferring: adhT (AAur_0342), adhA (AAur_3063).
  (2-Naphthyl)methanol => 2-Naphthaldehyde. (2-Naphthyl)methanol + NAD+ <=> 2-Naphthaldehyde + NADH + H+ (R06927, EC 1.1.1.1). Catalysed by S-(hydroxymethyl)glutathione dehydrogenase / alcohol dehydrogenase: AAur_pTC10058, AAur_pTC20218; alcohol dehydrogenase, propanol-preferring: adhT, adhA.
